Unassigned in Escherichia coli KTE197
Subsystem of AGORA2 Escherichia coli KTE197, a genome-scale metabolic model of Escherichia coli KTE197, version 2.01. It holds 5 reactions and 8 genes.

1. Propanoate:CoA ligase (AMP-forming) irreversible (r0318i)
   ATP + H+ + Propionate => Propinol adenylate + Diphosphate  (cytosol)
   Genes: WP_000078239.1 or A155_RS19965

2. Propinol Adenylate:Coa Ligase (AMP-Forming) Ec:6.2.1.17 Ec:6.2.1.1 (r0220)
   Propinol adenylate + CoA <=> AMP + H+ + Propanoyl-CoA  (cytosol)
   Genes: WP_000078239.1 or A155_RS19965
   MetaNetX MNXR5630

3. ATP:(R)-Glycerate 3-Phosphotransferase Ec:2.7.1.31 (r0339)
   ATP + D-glycerate => 3-Phospho-D-glycerate + ADP + H+  (cytosol)
   Genes: (WP_001333621.1 or A155_RS15625) or (A155_RS10425 or A155_RS06545 or WP_000789751.1)
   MetaNetX MNXR2756

4. Isocitrate:NADP+ Oxidoreductase (Decarboxylating) Ec:1.1.1.42 (r0422)
   Isocitrate + NADP+ <=> oxalatosuccinate(3-) + H+ + NADPH  (cytosol)
   Genes: A155_RS12630
   KEGG R01899; MetaNetX MNXR105340

5. Oxalosuccinate:NADP+ Oxidoreductase (Decarboxylating) Ec:1.1.1.42 (r0082)
   oxalatosuccinate(3-) + H+ => 2-Oxoglutarate + CO2  (cytosol)
   Genes: A155_RS12630
   KEGG R00268; MetaNetX MNXR105305